One subsystem of 1475-2859-12-118-s6 (pvilaca/metabolicmodels), a genome-scale metabolic model of an organism or community that the file does not name: 7 reactions and 7 genes.

- alpha-L-Arabinan (3 subunits) + 2 H2O => 3 L-Arabinose in the extracellular space. Alpha-N-arabinofuranosidase, encoded by CLJU_c01240.
- L-Arabinose <=> L-Ribulose in the cytosol. L-arabinose isomerase (EC 5.3.1.4, 5.3.1.5), encoded by CLJU_c01200.
- ATP + L-Ribulose => ADP + H+ + L-Ribulose 5-phosphate in the cytosol. L-ribulokinase (L-ribulose) (EC 2.7.1.16), encoded by CLJU_c01220.
- L-Ribulose 5-phosphate <=> D-Xylulose 5-phosphate in the cytosol. L-ribulose-phosphate 4-epimerase (EC 5.1.3.4), encoded by CLJU_c01210.
- ATP + D-Ribose => ADP + H+ + alpha-D-Ribose 5-phosphate in the cytosol. ribokinase (EC 2.7.1.15), no gene assigned.
- D-Xylose <=> D-Xylulose in the cytosol. xylose isomerase (EC 5.3.1.5), encoded by CLJU_c18240.
- ATP + D-Xylulose => ADP + H+ + D-Xylulose 5-phosphate in the cytosol. xylulokinase (EC 2.7.1.17), encoded by CLJU_c11570 or CLJU_c18250.

Genes: CLJU_c01240, CLJU_c01200, CLJU_c01220, CLJU_c01210, CLJU_c18240, CLJU_c11570, CLJU_c18250

Subsystem: Pentose and Glucuronate Interconversions